CDP-diacylglycerol biosynthesis I in an organism or community that the file does not name
Subsystem of GCA_030284685.1 (dienerlab/2026_strain_course), a genome-scale metabolic model of an organism or community that the file does not name. It holds 34 reactions and 2 genes.

1. sn-Glycerol-3-phosphate:NAD+ 2-oxidoreductase (rxn00611_c0), EC 1.1.1.94
   H+ + NADH + Glycerone-phosphate -> NAD + Glycerol-3-phosphate  (cytosol)
   Genes: JASUZV010000010_1_49

2. sn-Glycerol-3-phosphate:NADP+ 2-oxidoreductase (rxn00612_c0), EC 1.1.1.94
   H+ + NADPH + Glycerone-phosphate -> NADP + Glycerol-3-phosphate  (cytosol)
   Genes: JASUZV010000010_1_49

3. Acyl-CoA:2-acyl-sn-glycerol-3-phosphate O-acyltransferase (rxn06141_c0), EC 2.3.1.51
   Acyl-CoA + 2-Acyl-sn-glycerol 3-phosphate -> H+ + CoA + 1,2-diacyl-sn-glycerol 3-phosphate  (cytosol)
   Genes: JASUZV010000002_1_42

4. CTP:phosphatidate cytidyltransferase (rxn06043_c0), EC 2.7.7.41
   CTP + 1,2-diacyl-sn-glycerol 3-phosphate <-> PPi + H+ + CDP-diacylglycerol  (cytosol)

5. 1-tetradecanoyl-sn-glycerol 3-phosphate O-acyltransferase (n-C12:0) (rxn08083_c0), EC 2.3.1.51
   H+ + Dodecanoyl-ACP + 1-dodecanoyl-sn-glycerol 3-phosphate -> ACP + 1,2-didodecanoyl-sn-glycerol 3-phosphate  (cytosol)
   Genes: JASUZV010000002_1_42

6. 1-tetradecanoyl-sn-glycerol 3-phosphate O-acyltransferase (n-C14:0) (rxn08084_c0), EC 2.3.1.51
   H+ + Myristoyl-ACP + 1-tetradecanoyl-sn-glycerol 3-phosphate <-> ACP + 1,2-ditetradecanoyl-sn-glycerol 3-phosphate  (cytosol)
   Genes: JASUZV010000002_1_42

7. CDP-diacylglycerol synthetase (n-C14:0) (rxn08307_c0), EC 2.7.7.41
   CTP + 1,2-ditetradecanoyl-sn-glycerol 3-phosphate -> PPi + H+ + CDP-1,2-ditetradecanoylglycerol  (cytosol)

8. CDP-diacylglycerol synthetase (n-C12:0) (rxn08306_c0), EC 2.7.7.41
   CTP + 1,2-didodecanoyl-sn-glycerol 3-phosphate -> PPi + H+ + CDP-1,2-didodecanoylglycerol  (cytosol)

9. 1-tetradec-7-enoyl-sn-glycerol 3-phosphate O-acyltransferase (n-C14:1) (rxn08085_c0), EC 2.3.1.51
   Tetradecenoyl-ACP + 1-tetradec-7-enoyl-sn-glycerol 3-phosphate -> ACP + 1,2-ditetradec-7-enoyl-sn-glycerol 3-phosphate  (cytosol)
   Genes: JASUZV010000002_1_42

10. CDP-diacylglycerol synthetase (n-C14:1) (rxn08308_c0), EC 2.7.7.41
   CTP + 1,2-ditetradec-7-enoyl-sn-glycerol 3-phosphate -> PPi + H+ + CDP-1,2-ditetradec-7-enoylglycerol  (cytosol)

11. 1-hexadecanoyl-sn-glycerol 3-phosphate O-acyltransferase (n-C16:0) (rxn08086_c0), EC 2.3.1.51
   Palmitoyl-ACP + 1-hexadecanoyl-sn-glycerol 3-phosphate -> ACP + 1,2-dihexadecanoyl-sn-glycerol 3-phosphate  (cytosol)
   Genes: JASUZV010000002_1_42

12. CDP-diacylglycerol synthetase (n-C16:0) (rxn08309_c0), EC 2.7.7.41
   CTP + 1,2-dihexadecanoyl-sn-glycerol 3-phosphate -> PPi + H+ + CDP-1,2-dihexadecanoylglycerol  (cytosol)

13. 1-hexadec-7-enoyl-sn-glycerol 3-phosphate O-acyltransferase (n-C16:1) (rxn08087_c0), EC 2.3.1.51
   Hexadecenoyl-ACP + 1-hexadec-9-enoyl-sn-glycerol 3-phosphate -> ACP + 1,2-dihexadec-9-enoyl-sn-glycerol 3-phosphate  (cytosol)
   Genes: JASUZV010000002_1_42

14. CDP-diacylglycerol synthetase (n-C16:1) (rxn08310_c0), EC 2.7.7.41
   CTP + 1,2-dihexadec-9-enoyl-sn-glycerol 3-phosphate -> PPi + H+ + CDP-1,2-dihexadec-9-enoylglycerol  (cytosol)

15. 1-octadecanoyl-sn-glycerol 3-phosphate O-acyltransferase (n-C18:0) (rxn08088_c0), EC 2.3.1.51
   H+ + Octadecanoyl-ACP + 1-octadecanoyl-sn-glycerol 3-phosphate -> ACP + 1,2-dioctadecanoyl-sn-glycerol 3-phosphate  (cytosol)
   Genes: JASUZV010000002_1_42

16. CDP-diacylglycerol synthetase (n-C18:0) (rxn08311_c0), EC 2.7.7.41
   CTP + 1,2-dioctadecanoyl-sn-glycerol 3-phosphate -> PPi + H+ + CDP-1,2-dioctadecanoylglycerol  (cytosol)

17. 1-octadec-7-enoyl-sn-glycerol 3-phosphate O-acyltransferase (n-C18:1) (rxn08089_c0), EC 2.3.1.51
   Octadecenoyl-ACP + 1-octadec-11-enoyl-sn-glycerol 3-phosphate -> ACP + 1,2-dioctadec-11-enoyl-sn-glycerol 3-phosphate  (cytosol)
   Genes: JASUZV010000002_1_42

18. CDP-diacylglycerol synthetase (n-C18:1) (rxn08312_c0), EC 2.7.7.41
   CTP + 1,2-dioctadec-11-enoyl-sn-glycerol 3-phosphate -> PPi + H+ + CDP-1,2-dioctadec-11-enoylglycerol  (cytosol)

19. palmitoyl-1-acylglycerol-3-phosphate O-acyltransferase (rxn10211_c0), EC 2.3.1.51
   Palmitoyl-CoA + 1-hexadecanoyl-sn-glycerol 3-phosphate -> CoA + 1,2-dihexadecanoyl-sn-glycerol 3-phosphate  (cytosol)
   Genes: JASUZV010000002_1_42

20. myristoyl-1-acylglycerol-3-phosphate O-acyltransferase (rxn10212_c0), EC 2.3.1.51
   H+ + Myristoyl-CoA + 1-tetradecanoyl-sn-glycerol 3-phosphate -> CoA + 1,2-ditetradecanoyl-sn-glycerol 3-phosphate  (cytosol)
   Genes: JASUZV010000002_1_42

21. stearoyl-1-acylglycerol-3-phosphate O-acyltransferase (rxn10213_c0), EC 2.3.1.51
   H+ + 1-octadecanoyl-sn-glycerol 3-phosphate + strcoa -> CoA + 1,2-dioctadecanoyl-sn-glycerol 3-phosphate  (cytosol)
   Genes: JASUZV010000002_1_42

22. isoheptadecanoyl-1-acylglycerol-3-phosphate O-acyltransferase (rxn10214_c0), EC 2.3.1.51
   fa11coa + 1-isoheptadecanoyl-sn-glycerol 3-phosphate -> H+ + CoA + 1,2-diisoheptadecanoyl-sn-glycerol 3-phosphate  (cytosol)
   Genes: JASUZV010000002_1_42

23. isoheptadecanoyl-phosphatidate cytidylyltransferase (rxn10220_c0), EC 2.7.7.41
   CTP + 1,2-diisoheptadecanoyl-sn-glycerol 3-phosphate <-> PPi + H+ + CDP-1,2-diisoheptadecanoylglycerol  (cytosol)

24. anteisoheptadecanoyl-1-acylglycerol-3-phosphate O-acyltransferase (rxn10215_c0), EC 2.3.1.51
   fa12coa + 1-anteisoheptadecanoyl-sn-glycerol 3-phosphate -> H+ + CoA + 1,2-dianteisoheptadecanoyl-sn-glycerol 3-phosphate  (cytosol)
   Genes: JASUZV010000002_1_42

25. anteisoheptadecanoyl-phosphatidate cytidylyltransferase (rxn10221_c0), EC 2.7.7.41
   CTP + 1,2-dianteisoheptadecanoyl-sn-glycerol 3-phosphate <-> PPi + H+ + CDP-1,2-dianteisoheptadecanoylglycerol  (cytosol)

26. isotetradecanoyl-1-acylglycerol-3-phosphate O-acyltransferase (rxn10216_c0), EC 2.3.1.51
   fa1coa + 1-isotetradecanoyl-sn-glycerol 3-phosphate -> H+ + CoA + 1,2-diisotetradecanoyl-sn-glycerol 3-phosphate  (cytosol)
   Genes: JASUZV010000002_1_42

27. isotetradecanoyl-phosphatidate cytidylyltransferase (rxn10222_c0), EC 2.7.7.41
   CTP + 1,2-diisotetradecanoyl-sn-glycerol 3-phosphate <-> PPi + H+ + CDP-1,2-diisotetradecanoylglycerol  (cytosol)

28. isopentadecanoyl-1-acylglycerol-3-phosphate O-acyltransferase (rxn10217_c0), EC 2.3.1.51
   fa3coa + 1-isopentadecanoyl-sn-glycerol 3-phosphate -> H+ + CoA + 1,2-diisopentadecanoyl-sn-glycerol 3-phosphate  (cytosol)
   Genes: JASUZV010000002_1_42

29. isopentadecanoyl-phosphatidate cytidylyltransferase (rxn10223_c0), EC 2.7.7.41
   CTP + 1,2-diisopentadecanoyl-sn-glycerol 3-phosphate <-> PPi + H+ + CDP-1,2-diisopentadecanoylglycerol  (cytosol)

30. anteisopentadecanoyl-1-acylglycerol-3-phosphate O-acyltransferase (rxn10218_c0), EC 2.3.1.51
   fa4coa + 1-anteisopentadecanoyl-sn-glycerol 3-phosphate -> H+ + CoA + 1,2-dianteisopentadecanoyl-sn-glycerol 3-phosphate  (cytosol)
   Genes: JASUZV010000002_1_42

31. anteisopentadecanoyl-phosphatidate cytidylyltransferase (rxn10224_c0), EC 2.7.7.41
   CTP + 1,2-dianteisopentadecanoyl-sn-glycerol 3-phosphate <-> PPi + H+ + CDP-1,2-dianteisopentadecanoylglycerol  (cytosol)

32. isohexadecanoyl-1-acylglycerol-3-phosphate O-acyltransferase (rxn10219_c0), EC 2.3.1.51
   fa6coa + 1-isohexadecanoyl-sn-glycerol 3-phosphate -> H+ + CoA + 1,2-diisohexadecanoyl-sn-glycerol 3-phosphate  (cytosol)
   Genes: JASUZV010000002_1_42

33. isohexadecanoyl-phosphatidate cytidylyltransferase (rxn10225_c0), EC 2.7.7.41
   CTP + 1,2-diisohexadecanoyl-sn-glycerol 3-phosphate <-> PPi + H+ + CDP-1,2-diisohexadecanoylglycerol  (cytosol)

34. CDP-2-O-(3'-hydroxy)geranyl-3-O-geranyl-sn-glycerol synthase (rxn10457_c0), EC 2.7.7.41
   CTP + 2-O-(3’-hydroxy)geranyl-3-O-geranyl-sn-glycerol -> PPi + CDP-2-O-(3’-hydroxy)geranyl-3-O-geranyl-sn-glycerol  (cytosol)